AGORA2 Paeniclostridium sordellii 8483: Vitamin B6 metabolism
Organism: Paeniclostridium sordellii 8483
5 reactions and 3 genes.
Reactions are grouped by the subsystem they have in other AGORA2 strains.

reaction | equation | compartment | EC | gene rule | PMID
E4PD: Erythrose 4-phosphate dehydrogenase | D-Erythrose 4-phosphate + Water + Nicotinamide adenine dinucleotide <-> 4-Phospho-D-erythronate + 2 proton + Nicotinamide adenine dinucleotide - reduced | cytoplasm | 1.2.1.72 | Paeniclostridium_sordellii_8483__.RAST.CDS.2950 or Paeniclostridium_sordellii_8483__.RAST.CDS.2342 | -
PLPS: Pyridoxine biosynthesis glutamine amidotransferase | Glyceraldehyde 3-phosphate + L-glutamine + D-ribulose 5-phosphate(2-) -> L-glutamate + 3 Water + proton + hydrogenphosphate + Pyridoxal 5-phosphate | cytoplasm | 2.4.2.- | - | -
PYDAMK: Pyridoxamine Kinase | ATP + Pyridoxamine -> ADP + proton + Pyridoxamine 5-phosphate | cytoplasm | 2.7.1.35 | Paeniclostridium_sordellii_8483__.RAST.CDS.2921 | -
PYDXK: Pyridoxal Kinase | ATP + Pyridoxal -> ADP + proton + Pyridoxal 5-phosphate | cytoplasm | 2.7.1.35 | Paeniclostridium_sordellii_8483__.RAST.CDS.2921 | -
PYDXNK: Pyridoxine Kinase | ATP + Pyridoxine -> ADP + proton + Pyridoxine 5-phosphate | cytoplasm | 2.7.1.35 | Paeniclostridium_sordellii_8483__.RAST.CDS.2921 | -